SRR9222117.asm1 (Gibbons-Lab/2021_microbiome_course_data): Alternate Carbon and Nitrogen source, Dipeptide Metabolism
Organism: an organism or community that the file does not name
13 reactions and 1 gene.
The model file names no subsystems; reactions are grouped by the subsystem or pathway that their identifiers have in BiGG, VMH, KEGG or MetaCyc, so a group may be only a fragment of its pathway.

1. Aminopeptidase  Ala His
   L alaninylhistidine + H2O → L-Alanine + L-Histidine  (cytosol)
   Genes: k141_155_46

2. Aminopeptidase  Ala Leu
   L alaninylleucine + H2O → L-Alanine + L-Leucine  (cytosol)
   Genes: k141_155_46

3. Hydrolysis of Leucylleucine in the small intestine for cellular uptake, EC 3.4.13
   H2O + Leucylleucine ⇌ 2 L-Leucine  (cytosol)
   Genes: k141_155_46

4. Aminopeptidase  Ala Thr
   L alaninylthreonine + H2O → L-Alanine + L-Threonine  (cytosol)
   Genes: k141_155_46

5. Aminopeptidase  Ala Trp
   L alaninyltryptophan + H2O → L-Alanine + L-Tryptophan  (cytosol)
   Genes: k141_155_46

6. Aminopeptidase  Gly Gln
   L glycinylglutamine + H2O → L-Glutamine + Glycine  (cytosol)
   Genes: k141_155_46

7. Aminopeptidase  Gly Glu
   L glycinylglutamate + H2O → L-Glutamate + Glycine  (cytosol)
   Genes: k141_155_46

8. Aminopeptidase  Gly Met
   L Glycinylmethionine + H2O → Glycine + L-Methionine  (cytosol)
   Genes: k141_155_46

9. Aminopeptidase  Gly Ser
   L glycinylserine + H2O → Glycine + L-Serine  (cytosol)
   Genes: k141_155_46

10. Aminopeptidase  His Gly
   H2O + L histidinylglycine → Glycine + L-Histidine  (cytosol)
   Genes: k141_155_46

11. Aminopeptidase  His His
   H2O + L histidinylhistidine → 2 L-Histidine  (cytosol)
   Genes: k141_155_46

12. Hydrolysis of glycylycine for uptake
   Glycylglycine + H2O → 2 Glycine  (cytosol)
   Genes: k141_155_46

13. Hydrolysis of glycylphenylalanine, EC 3.4.11.2
   Glycylphenylalanine + H2O → Glycine + L-Phenylalanine  (cytosol)
   Genes: k141_155_46